C_scindens_ATCC35704 (cumbof/muODE): acrylonitrile degradation I
Organism: an organism or community that the file does not name
8 reactions and 1 gene.

1. Acetamide amidohydrolase, EC 3.5.1.4
   H2O + Acetamide -> NH3 + Acetate  (cytosol)
   Genes: CP036170_1_1678

2. 2-phenylacetamide amidohydrolase, EC 3.5.1.4
   H2O + H+ + 2-Phenylacetamide -> NH3 + PACT  (cytosol)
   Genes: CP036170_1_1678

3. Indole-3-acetamide amidohydrolase, EC 3.5.1.4
   H2O + Indole-3-acetamide -> NH3 + Indoleacetate  (cytosol)
   Genes: CP036170_1_1678

4. 4-Guanidinobutanamide amidohydrolase, EC 3.5.1.4
   H2O + 4-Guanidinobutanamide -> NH3 + 4-Guanidinobutanoate  (cytosol)
   Genes: CP036170_1_1678

5. AMID5, EC 3.5.1.4
   H2O + Acrylamide -> NH3 + Acrylate  (cytosol)
   Genes: CP036170_1_1678

6. Acylamide aminohydrolase, EC 3.5.1.4
   H2O + Benzamide -> NH3 + Benzoate  (cytosol)
   Genes: CP036170_1_1678

7. Monocarboxylic acid amide amidohydrolase, EC 3.5.1.4
   H2O + Monocarboxylic acid amide -> NH3 + Carboxylic acid  (cytosol)
   Genes: CP036170_1_1678

8. Nicotinamidase, EC 3.5.1.4
   H2O + Nicotinamide -> NH3 + Niacin  (cytosol)
   Genes: CP036170_1_1678